One subsystem of AGORA2 Escherichia coli MP021561 3, a genome-scale metabolic model of Escherichia coli MP021561 3, version 2.01: 1157 reactions (part 2 of 6).

- L-alanyl-L-aspartate [periplasm] + ATP [cytosol] + H2O [cytosol] -> ADP [cytosol] + L-alanyl-L-aspartate [cytosol] + H+ [cytosol] + phosphate [cytosol]. L-alanyl-L-aspartate transport via ABC system, periplasmatic, no gene assigned.
- L-alanyl-L-glutamine [extracellular space] <-> L-alanyl-L-glutamine [periplasm]. L-alanyl-L-glutamine diffusion extracellular to periplasm, no gene assigned.
- L-alanyl-L-glutamine [periplasm] + ATP [cytosol] + H2O [cytosol] -> ADP [cytosol] + L-alanyl-L-glutamine [cytosol] + H+ [cytosol] + phosphate [cytosol]. L-alanyl-L-glutamine transport via ABC system, periplasmatic, no gene assigned.
- L-alanyl-L-glutamate [extracellular space] <-> L-alanyl-L-glutamate [periplasm]. L-alanyl-L-glutamate diffusion extracellular to periplasm, no gene assigned.
- L-alanyl-L-glutamate [periplasm] + ATP [cytosol] + H2O [cytosol] -> ADP [cytosol] + L-alanyl-L-glutamate [cytosol] + H+ [cytosol] + phosphate [cytosol]. L-alanyl-L-glutamate transport via ABC system, periplasmatic, no gene assigned.
- L-alanylglycine [extracellular space] <-> L-alanylglycine [periplasm]. L-alanylglycine diffusion extracellular to periplasm, no gene assigned.
- L-alanylglycine [periplasm] + ATP [cytosol] + H2O [cytosol] -> ADP [cytosol] + L-alanylglycine [cytosol] + H+ [cytosol] + phosphate [cytosol]. L-alanylglycine transport via ABC system, periplasmatic, no gene assigned.
- L-alanyl-L-histidine [extracellular space] <-> L-alanyl-L-histidine [periplasm]. L-alanyl-L-histidine diffusion extracellular to periplasm, no gene assigned.
- L-alanyl-L-histidine [periplasm] + ATP [cytosol] + H2O [cytosol] -> ADP [cytosol] + L-alanyl-L-histidine [cytosol] + H+ [cytosol] + phosphate [cytosol]. L-alanyl-L-histidine transport via ABC system, periplasmatic, no gene assigned.
- L-alanyl-L-leucine [extracellular space] <-> L-alanyl-L-leucine [periplasm]. L-alanyl-L-leucine diffusion extracellular to periplasm, no gene assigned.
- L-alanyl-L-leucine [periplasm] + ATP [cytosol] + H2O [cytosol] -> ADP [cytosol] + L-alanyl-L-leucine [cytosol] + H+ [cytosol] + phosphate [cytosol]. L-alanyl-L-leucine transport via ABC system, periplasmatic, no gene assigned.
- L-alanyl-L-threonine [extracellular space] <-> L-alanyl-L-threonine [periplasm]. L-alanyl-L-threonine diffusion extracellular to periplasm, no gene assigned.
- L-alanyl-L-threonine [periplasm] + ATP [cytosol] + H2O [cytosol] -> ADP [cytosol] + L-alanyl-L-threonine [cytosol] + H+ [cytosol] + phosphate [cytosol]. L-alanyl-L-threonine transport via ABC system, periplasmatic, no gene assigned.
- D-alanine [extracellular space] <-> D-alanine [periplasm]. D-alanine diffusion extracellular to periplasm, no gene assigned.
- D-alanine [periplasm] + H+ [periplasm] <-> D-alanine [cytosol] + H+ [cytosol]. D-Alanine Transport via Proton Symport, periplasmatic, no gene assigned.
- L-alanine [extracellular space] <-> L-alanine [periplasm]. L-alanine diffusion extracellular to periplasm, no gene assigned.
- L-alanine [periplasm] <-> L-alanine [cytosol]. Transport of Alanine via Pat4, periplasmatic, no gene assigned.
- L-alanine [periplasm] + H+ [periplasm] -> L-alanine [cytosol] + H+ [cytosol]. L-alanine transport in via proton symport, periplasmatic, no gene assigned.
- Allantoin [extracellular space] <-> Allantoin [periplasm]. Allantoin diffusion extracellular to periplasm, no gene assigned.
- Allantoin [periplasm] + H+ [periplasm] <-> Allantoin [cytosol] + H+ [cytosol]. Allatoin transport in via proton symport, periplasmatic, no gene assigned.
- 4-Hydroxyalprazolam Glucuronide [extracellular space] <-> 4-Hydroxyalprazolam Glucuronide [periplasm]. 4-Hydroxyalprazolam Glucuronide diffusion extracellular to periplasm, no gene assigned.
- 4-Hydroxyalprazolam Glucuronide [periplasm] + H+ [periplasm] -> 4-Hydroxyalprazolam Glucuronide [cytosol] + H+ [cytosol]. Glucuronate transport in via proton symport 4-Hydroxyalprazolam Glucuronide, periplasmatic, no gene assigned.
- 4-Hydroxyalprazolam [cytosol] -> 4-Hydroxyalprazolam [periplasm]. beta-glucuronidase reaction product export 4-Hydroxyalprazolam, periplasmatic, no gene assigned.
- 4-Hydroxyalprazolam [extracellular space] <-> 4-Hydroxyalprazolam [periplasm]. 4-Hydroxyalprazolam diffusion extracellular to periplasm, no gene assigned.
- Alpha-Hydroxyalprazolam Glucuronide [extracellular space] <-> Alpha-Hydroxyalprazolam Glucuronide [periplasm]. Alpha-Hydroxyalprazolam Glucuronide diffusion extracellular to periplasm, no gene assigned.
- Alpha-Hydroxyalprazolam Glucuronide [periplasm] + H+ [periplasm] -> Alpha-Hydroxyalprazolam Glucuronide [cytosol] + H+ [cytosol]. Glucuronate transport in via proton symport Alpha-Hydroxyalprazolam Glucuronide, periplasmatic, no gene assigned.
- Alpha-Hydroxyalprazolam [cytosol] -> Alpha-Hydroxyalprazolam [periplasm]. beta-glucuronidase reaction product export Alpha-Hydroxyalprazolam, periplasmatic, no gene assigned.
- Alpha-Hydroxyalprazolam [extracellular space] <-> Alpha-Hydroxyalprazolam [periplasm]. Alpha-Hydroxyalprazolam diffusion extracellular to periplasm, no gene assigned.
- Desmethylalfentanil Glucuronide (AM14 Glucuronide) [extracellular space] <-> Desmethylalfentanil Glucuronide (AM14 Glucuronide) [periplasm]. Desmethylalfentanil Glucuronide (AM14 Glucuronide) diffusion extracellular to periplasm, no gene assigned.
- Desmethylalfentanil Glucuronide (AM14 Glucuronide) [periplasm] + H+ [periplasm] -> Desmethylalfentanil Glucuronide (AM14 Glucuronide) [cytosol] + H+ [cytosol]. Glucuronate transport in via proton symport Desmethylalfentanil Glucuronide (AM14 Glucuronide), periplasmatic, no gene assigned.
- Desmethylalfentanil (AM14) [cytosol] -> Desmethylalfentanil (AM14) [periplasm]. beta-glucuronidase reaction product export Desmethylalfentanil (AM14), periplasmatic, no gene assigned.
- Desmethylalfentanil (AM14) [extracellular space] <-> Desmethylalfentanil (AM14) [periplasm]. Desmethylalfentanil (AM14) diffusion extracellular to periplasm, no gene assigned.
- AM1c (cyclosporine) [cytosol] -> AM1c (cyclosporine) [periplasm]. beta-glucuronidase reaction product export AM1c (cyclosporine), periplasmatic, no gene assigned.
- AM1c (cyclosporine) [extracellular space] <-> AM1c (cyclosporine) [periplasm]. AM1c (cyclosporine) diffusion extracellular to periplasm, no gene assigned.
- AM1c-glucuronide (cyclosporine) [extracellular space] <-> AM1c-glucuronide (cyclosporine) [periplasm]. AM1c-glucuronide (cyclosporine) diffusion extracellular to periplasm, no gene assigned.
- AM1c-glucuronide (cyclosporine) [periplasm] + H+ [periplasm] -> AM1c-glucuronide (cyclosporine) [cytosol] + H+ [cytosol]. Glucuronate transport in via proton symport AM1c-glucuronide (cyclosporine), periplasmatic, no gene assigned.
- N-(4-Hydroxyphenyl)Propanamide Glucuronide (AM5 Glucuronide) [extracellular space] <-> N-(4-Hydroxyphenyl)Propanamide Glucuronide (AM5 Glucuronide) [periplasm]. N-(4-Hydroxyphenyl)Propanamide Glucuronide (AM5 Glucuronide) diffusion extracellular to periplasm, no gene assigned.
- N-(4-Hydroxyphenyl)Propanamide Glucuronide (AM5 Glucuronide) [periplasm] + H+ [periplasm] -> N-(4-Hydroxyphenyl)Propanamide Glucuronide (AM5 Glucuronide) [cytosol] + H+ [cytosol]. Glucuronate transport in via proton symport N-(4-Hydroxyphenyl)Propanamide Glucuronide (AM5 Glucuronide), periplasmatic, no gene assigned.
- N-(4-Hydroxyphenyl)Propanamide (AM5) [cytosol] -> N-(4-Hydroxyphenyl)Propanamide (AM5) [periplasm]. beta-glucuronidase reaction product export N-(4-Hydroxyphenyl)Propanamide (AM5), periplasmatic, no gene assigned.
- N-(4-Hydroxyphenyl)Propanamide (AM5) [extracellular space] <-> N-(4-Hydroxyphenyl)Propanamide (AM5) [periplasm]. N-(4-Hydroxyphenyl)Propanamide (AM5) diffusion extracellular to periplasm, no gene assigned.
- Desmethylnoralfentanil Glucuronide (AM6 Glucuronide) [extracellular space] <-> Desmethylnoralfentanil Glucuronide (AM6 Glucuronide) [periplasm]. Desmethylnoralfentanil Glucuronide (AM6 Glucuronide) diffusion extracellular to periplasm, no gene assigned.
- Desmethylnoralfentanil Glucuronide (AM6 Glucuronide) [periplasm] + H+ [periplasm] -> Desmethylnoralfentanil Glucuronide (AM6 Glucuronide) [cytosol] + H+ [cytosol]. Glucuronate transport in via proton symport Desmethylnoralfentanil Glucuronide (AM6 Glucuronide), periplasmatic, no gene assigned.
- Desmethylnoralfentanil (AM6) [cytosol] -> Desmethylnoralfentanil (AM6) [periplasm]. beta-glucuronidase reaction product export Desmethylnoralfentanil (AM6), periplasmatic, no gene assigned.
- Desmethylnoralfentanil (AM6) [extracellular space] <-> Desmethylnoralfentanil (AM6) [periplasm]. Desmethylnoralfentanil (AM6) diffusion extracellular to periplasm, no gene assigned.
- Carboxylamiodarone Glucuronide (M19) [extracellular space] <-> Carboxylamiodarone Glucuronide (M19) [periplasm]. Carboxylamiodarone Glucuronide (M19) diffusion extracellular to periplasm, no gene assigned.
- Carboxylamiodarone Glucuronide (M19) [periplasm] + H+ [periplasm] -> Carboxylamiodarone Glucuronide (M19) [cytosol] + H+ [cytosol]. Glucuronate transport in via proton symport Carboxylamiodarone Glucuronide (M19), periplasmatic, no gene assigned.
- Carboxylamiodarone (M12) [cytosol] -> Carboxylamiodarone (M12) [periplasm]. beta-glucuronidase reaction product export Carboxylamiodarone (M12), periplasmatic, no gene assigned.
- Carboxylamiodarone (M12) [extracellular space] <-> Carboxylamiodarone (M12) [periplasm]. Carboxylamiodarone (M12) diffusion extracellular to periplasm, no gene assigned.
- Amiodarone Glucuronide (M16) [extracellular space] <-> Amiodarone Glucuronide (M16) [periplasm]. Amiodarone Glucuronide (M16) diffusion extracellular to periplasm, no gene assigned.
- Amiodarone Glucuronide (M16) [periplasm] + H+ [periplasm] -> Amiodarone Glucuronide (M16) [cytosol] + H+ [cytosol]. Glucuronate transport in via proton symport Amiodarone Glucuronide (M16), periplasmatic, no gene assigned.
- Amiodarone [cytosol] -> Amiodarone [periplasm]. beta-glucuronidase reaction product export Amiodarone, periplasmatic, no gene assigned.
- Amiodarone [extracellular space] <-> Amiodarone [periplasm]. Amiodarone diffusion extracellular to periplasm, no gene assigned.
- Amantadine M6 Glucuronide [extracellular space] <-> Amantadine M6 Glucuronide [periplasm]. Amantadine M6 Glucuronide diffusion extracellular to periplasm, no gene assigned.
- Amantadine M6 Glucuronide [periplasm] + H+ [periplasm] -> Amantadine M6 Glucuronide [cytosol] + H+ [cytosol]. Glucuronate transport in via proton symport Amantadine M6 Glucuronide, periplasmatic, no gene assigned.
- Oxidation Product Of M3 M6 [cytosol] -> Oxidation Product Of M3 M6 [periplasm]. beta-glucuronidase reaction product export Oxidation Product Of M3 M6, periplasmatic, no gene assigned.
- Oxidation Product Of M3 M6 [extracellular space] <-> Oxidation Product Of M3 M6 [periplasm]. Oxidation Product Of M3 M6 diffusion extracellular to periplasm, no gene assigned.
- 4-Aminobenzoylglycine Glucuronide [extracellular space] <-> 4-Aminobenzoylglycine Glucuronide [periplasm]. 4-Aminobenzoylglycine Glucuronide diffusion extracellular to periplasm, no gene assigned.
- 4-Aminobenzoylglycine Glucuronide [periplasm] + H+ [periplasm] -> 4-Aminobenzoylglycine Glucuronide [cytosol] + H+ [cytosol]. Glucuronate transport in via proton symport 4-Aminobenzoylglycine Glucuronide, periplasmatic, no gene assigned.
- 4-Aminobenzoylglycine [cytosol] -> 4-Aminobenzoylglycine [periplasm]. beta-glucuronidase reaction product export 4-Aminobenzoylglycine, periplasmatic, no gene assigned.
- 4-Aminobenzoylglycine [extracellular space] <-> 4-Aminobenzoylglycine [periplasm]. 4-Aminobenzoylglycine diffusion extracellular to periplasm, no gene assigned.
- 7-Amino Nitrozepam [extracellular space] <-> 7-Amino Nitrozepam [periplasm]. 7-Amino Nitrozepam diffusion extracellular to periplasm, no gene assigned.
- L-arabinose [extracellular space] <-> L-arabinose [periplasm]. L-arabinose diffusion extracellular to periplasm, no gene assigned.
- L-arabinose [periplasm] + ATP [cytosol] + H2O [cytosol] -> ADP [cytosol] + L-arabinose [cytosol] + H+ [cytosol] + phosphate [cytosol]. L-arabinose transport via ABC system, periplasmatic (EC 3.6.3.17), no gene assigned.
- L-arabinose [periplasm] + H+ [periplasm] <-> L-arabinose [cytosol] + H+ [cytosol]. L-arabinose transport via proton symport, periplasmatic, no gene assigned.
- Arbutin [extracellular space] <-> Arbutin [periplasm]. Arbutin diffusion extracellular to periplasm, no gene assigned.
- Arbutin [periplasm] + Phosphoenolpyruvate [cytosol] -> Arbutin 6-phosphate [cytosol] + Pyruvate [cytosol]. arbutin transport via PEP:Pyr PTS, periplasmatic, no gene assigned.
- L-arginine [extracellular space] <-> L-arginine [periplasm]. L-arginine diffusion extracellular to periplasm, no gene assigned.
- L-arginine [periplasm] + Ornithine [cytosol] <-> L-arginine [cytosol] + Ornithine [periplasm]. Y+Lat2 Utilized Transport, periplasmatic, no gene assigned.
- ATP [cytosol] + H2O [cytosol] + Ornithine [periplasm] -> ADP [cytosol] + H+ [cytosol] + Ornithine [cytosol] + phosphate [cytosol]. ornithine transport via ABC system, periplasmatic (EC 3.6.3.21), no gene assigned.
- Ornithine [cytosol] + Putrescine [periplasm] <-> Ornithine [periplasm] + Putrescine [cytosol]. putrescine/ornithine antiporter, periplasmatic, no gene assigned.
- Ornithine [extracellular space] <-> Ornithine [periplasm]. Ornithine diffusion extracellular to periplasm, no gene assigned.
- Putrescine [cytosol] -> Putrescine [periplasm]. putrescine excretion (cytosol to extracellular), periplasmatic, no gene assigned.
- ATP [cytosol] + H2O [cytosol] + Putrescine [periplasm] -> ADP [cytosol] + H+ [cytosol] + phosphate [cytosol] + Putrescine [cytosol]. Putrescine-ABC transport, periplasmatic (EC 3.6.3.31), no gene assigned.
- H+ [periplasm] + Putrescine [periplasm] -> H+ [cytosol] + Putrescine [cytosol]. putrescine transport in via proton symport, periplasmatic, no gene assigned.
- Putrescine [extracellular space] <-> Putrescine [periplasm]. Putrescine diffusion extracellular to periplasm, no gene assigned.
- L-asparagine [extracellular space] <-> L-asparagine [periplasm]. L-asparagine diffusion extracellular to periplasm, no gene assigned.
- L-asparagine [periplasm] + H+ [periplasm] <-> L-asparagine [cytosol] + H+ [cytosol]. L-asparagine reversible transport via proton symport, periplasmatic, no gene assigned.
- arsenite [extracellular space] <-> arsenite [periplasm]. arsenite diffusion extracellular to periplasm, no gene assigned.
- arsenite [periplasm] <-> arsenite [cytosol]. arsenite transport via diffusion, periplasmatic, no gene assigned.
- arsenate [extracellular space] <-> arsenate [periplasm]. arsenate diffusion extracellular to periplasm, no gene assigned.
- arsenate [periplasm] <-> arsenate [cytosol]. Arsenate transport via permease, periplasmatic, no gene assigned.
- L-aspartate [extracellular space] <-> L-aspartate [periplasm]. L-aspartate diffusion extracellular to periplasm, no gene assigned.
- L-aspartate [periplasm] + ATP [cytosol] + H2O [cytosol] -> ADP [cytosol] + L-aspartate [cytosol] + H+ [cytosol] + phosphate [cytosol]. L-aspartate transport via ABC system, periplasmatic (EC 3.6.3.21), no gene assigned.
- L-aspartate [periplasm] + 2 H+ [periplasm] -> L-aspartate [cytosol] + 2 H+ [cytosol]. Aspartate transport via proton symport (2 H) irreversible, periplasmatic, no gene assigned.
- L-aspartate [periplasm] + 3 H+ [periplasm] -> L-aspartate [cytosol] + 3 H+ [cytosol]. L-asparate transport via proton symport (3 H), periplasmatic, no gene assigned.
- atorvastatin-acid [cytosol] -> atorvastatin-acid [periplasm]. beta-glucuronidase reaction product export atorvastatin-acid, periplasmatic, no gene assigned.
- atorvastatin-acid [extracellular space] <-> atorvastatin-acid [periplasm]. atorvastatin-acid diffusion extracellular to periplasm, no gene assigned.
- atorvastatin-acyl-glucuronide / G2 [extracellular space] <-> atorvastatin-acyl-glucuronide / G2 [periplasm]. atorvastatin-acyl-glucuronide / G2 diffusion extracellular to periplasm, no gene assigned.
- atorvastatin-acyl-glucuronide / G2 [periplasm] + H+ [periplasm] -> atorvastatin-acyl-glucuronide / G2 [cytosol] + H+ [cytosol]. Glucuronate transport in via proton symport atorvastatin-acyl-glucuronide / G2, periplasmatic, no gene assigned.
- atorvastatin-ether-glucuronide -G1 [extracellular space] <-> atorvastatin-ether-glucuronide -G1 [periplasm]. atorvastatin-ether-glucuronide -G1 diffusion extracellular to periplasm, no gene assigned.
- atorvastatin-ether-glucuronide -G1 [periplasm] + H+ [periplasm] -> atorvastatin-ether-glucuronide -G1 [cytosol] + H+ [cytosol]. Glucuronate transport in via proton symport atorvastatin-ether-glucuronide -G1, periplasmatic, no gene assigned.
- atorvastatin-lactone-ether-glucuronide / G3 [extracellular space] <-> atorvastatin-lactone-ether-glucuronide / G3 [periplasm]. atorvastatin-lactone-ether-glucuronide / G3 diffusion extracellular to periplasm, no gene assigned.
- atorvastatin-lactone-ether-glucuronide / G3 [periplasm] + H+ [periplasm] -> atorvastatin-lactone-ether-glucuronide / G3 [cytosol] + H+ [cytosol]. Glucuronate transport in via proton symport atorvastatin-lactone-ether-glucuronide / G3, periplasmatic, no gene assigned.
- atorvastatin-lactone [cytosol] -> atorvastatin-lactone [periplasm]. beta-glucuronidase reaction product export atorvastatin-lactone, periplasmatic, no gene assigned.
- atorvastatin-lactone [extracellular space] <-> atorvastatin-lactone [periplasm]. atorvastatin-lactone diffusion extracellular to periplasm, no gene assigned.
- Bis-(P-Hydroxy-Phenyl)-Pyridyl-2-Methane Glucuronide [extracellular space] <-> Bis-(P-Hydroxy-Phenyl)-Pyridyl-2-Methane Glucuronide [periplasm]. Bis-(P-Hydroxy-Phenyl)-Pyridyl-2-Methane Glucuronide diffusion extracellular to periplasm, no gene assigned.
- Bis-(P-Hydroxy-Phenyl)-Pyridyl-2-Methane Glucuronide [periplasm] + H+ [periplasm] -> Bis-(P-Hydroxy-Phenyl)-Pyridyl-2-Methane Glucuronide [cytosol] + H+ [cytosol]. Glucuronate transport in via proton symport Bis-(P-Hydroxy-Phenyl)-Pyridyl-2-Methane Glucuronide, periplasmatic, no gene assigned.
- (Bis-(P-Hydroxyphenyl)-Pyridyl-2-Methane [cytosol] -> (Bis-(P-Hydroxyphenyl)-Pyridyl-2-Methane [periplasm]. beta-glucuronidase reaction product export (Bis-(P-Hydroxyphenyl)-Pyridyl-2-Methane, periplasmatic, no gene assigned.
- (Bis-(P-Hydroxyphenyl)-Pyridyl-2-Methane [extracellular space] <-> (Bis-(P-Hydroxyphenyl)-Pyridyl-2-Methane [periplasm]. (Bis-(P-Hydroxyphenyl)-Pyridyl-2-Methane diffusion extracellular to periplasm, no gene assigned.
- BILR 355 [cytosol] -> BILR 355 [periplasm]. beta-glucuronidase reaction product export BILR 355, periplasmatic, no gene assigned.
- BILR 355 [extracellular space] <-> BILR 355 [periplasm]. BILR 355 diffusion extracellular to periplasm, no gene assigned.
- BILR M10 [extracellular space] <-> BILR M10 [periplasm]. BILR M10 diffusion extracellular to periplasm, no gene assigned.
- BILR M10 [periplasm] + H+ [periplasm] -> BILR M10 [cytosol] + H+ [cytosol]. Glucuronate transport in via proton symport BILR M10, periplasmatic, no gene assigned.
- BILR M12 [extracellular space] <-> BILR M12 [periplasm]. BILR M12 diffusion extracellular to periplasm, no gene assigned.
- BILR M12 [periplasm] + H+ [periplasm] -> BILR M12 [cytosol] + H+ [cytosol]. Glucuronate transport in via proton symport BILR M12, periplasmatic, no gene assigned.
- BILR M14 [cytosol] -> BILR M14 [periplasm]. beta-glucuronidase reaction product export BILR M14, periplasmatic, no gene assigned.
- BILR M14 [extracellular space] <-> BILR M14 [periplasm]. BILR M14 diffusion extracellular to periplasm, no gene assigned.
- BILR M15 [extracellular space] <-> BILR M15 [periplasm]. BILR M15 diffusion extracellular to periplasm, no gene assigned.
- BILR M15 [periplasm] + H+ [periplasm] -> BILR M15 [cytosol] + H+ [cytosol]. Glucuronate transport in via proton symport BILR M15, periplasmatic, no gene assigned.
- BILR M16 [extracellular space] <-> BILR M16 [periplasm]. BILR M16 diffusion extracellular to periplasm, no gene assigned.
- BILR M16 [periplasm] + H+ [periplasm] -> BILR M16 [cytosol] + H+ [cytosol]. Glucuronate transport in via proton symport BILR M16, periplasmatic, no gene assigned.
- BILR M7 [cytosol] -> BILR M7 [periplasm]. beta-glucuronidase reaction product export BILR M7, periplasmatic, no gene assigned.
- BILR M7 [extracellular space] <-> BILR M7 [periplasm]. BILR M7 diffusion extracellular to periplasm, no gene assigned.
- Bosentan Glucuronide [extracellular space] <-> Bosentan Glucuronide [periplasm]. Bosentan Glucuronide diffusion extracellular to periplasm, no gene assigned.
- Bosentan Glucuronide [periplasm] + H+ [periplasm] -> Bosentan Glucuronide [cytosol] + H+ [cytosol]. Glucuronate transport in via proton symport Bosentan Glucuronide, periplasmatic, no gene assigned.
- Bosentan [cytosol] -> Bosentan [periplasm]. beta-glucuronidase reaction product export Bosentan, periplasmatic, no gene assigned.
- Bosentan [extracellular space] <-> Bosentan [periplasm]. Bosentan diffusion extracellular to periplasm, no gene assigned.
- Biotin [extracellular space] <-> Biotin [periplasm]. Biotin diffusion extracellular to periplasm, no gene assigned.
- Biotin [periplasm] <-> Biotin [cytosol]. Biotin uptake via permease (reversible), periplasmatic, no gene assigned.
- butanesulfonate [extracellular space] <-> butanesulfonate [periplasm]. butanesulfonate diffusion extracellular to periplasm, no gene assigned.
- ATP [cytosol] + butanesulfonate [periplasm] + H2O [cytosol] -> ADP [cytosol] + butanesulfonate [cytosol] + H+ [cytosol] + phosphate [cytosol]. butanesulfonate transport via ABC system, periplasmatic, no gene assigned.
- Benzamide [periplasm] + H+ [periplasm] <-> Benzamide [cytosol] + H+ [cytosol]. Benzamide transport via proton symport, periplasm, no gene assigned.
- Benzoic Acid Glucuronide [extracellular space] <-> Benzoic Acid Glucuronide [periplasm]. Benzoic Acid Glucuronide diffusion extracellular to periplasm, no gene assigned.
- Benzoic Acid Glucuronide [periplasm] + H+ [periplasm] -> Benzoic Acid Glucuronide [cytosol] + H+ [cytosol]. Glucuronate transport in via proton symport Benzoic Acid Glucuronide, periplasmatic, no gene assigned.
- benzoate [cytosol] -> benzoate [periplasm]. beta-glucuronidase reaction product export Benzoate, periplasmatic, no gene assigned.
- benzoate [extracellular space] <-> benzoate [periplasm]. benzoate diffusion extracellular to periplasm, no gene assigned.
- chenodeoxycholate [extracellular space] <-> chenodeoxycholate [periplasm]. chenodeoxycholate diffusion extracellular to periplasm, no gene assigned.
- chenodeoxycholate [periplasm] + H+ [periplasm] <-> chenodeoxycholate [cytosol] + H+ [cytosol]. Bile acid transport, chenodeoxycholate, periplasmatic, no gene assigned.
- calcium(2+) [extracellular space] <-> calcium(2+) [periplasm]. calcium(2+) diffusion extracellular to periplasm (EC 3.6.3.8), no gene assigned.
- calcium(2+) [periplasm] + H+ [cytosol] -> calcium(2+) [cytosol] + H+ [periplasm]. Calcium transport via proton antiport, irreversible, periplasmatic, no gene assigned.
- S-carboxy ibuprofen glucuronide [extracellular space] <-> S-carboxy ibuprofen glucuronide [periplasm]. S-carboxy ibuprofen glucuronide diffusion extracellular to periplasm, no gene assigned.
- S-carboxy ibuprofen glucuronide [periplasm] + H+ [periplasm] -> S-carboxy ibuprofen glucuronide [cytosol] + H+ [cytosol]. Glucuronate transport in via proton symport (in),S-carboxy ibuprofen glucuronide, periplasmatic, no gene assigned.
- S-carboxy ibuprofen [cytosol] -> S-carboxy ibuprofen [periplasm]. beta-glucuronidase reaction product export,S-carboxy ibuprofen, periplasmatic, no gene assigned.
- S-carboxy ibuprofen [extracellular space] <-> S-carboxy ibuprofen [periplasm]. S-carboxy ibuprofen diffusion extracellular to periplasm, no gene assigned.
- Cob(I)alamin [extracellular space] <-> Cob(I)alamin [periplasm]. Cob(I)alamin diffusion extracellular to periplasm, no gene assigned.
- ATP [cytosol] + Cob(I)alamin [periplasm] + H2O [cytosol] -> ADP [cytosol] + Cob(I)alamin [cytosol] + H+ [cytosol] + phosphate [cytosol]. Cob(1)alamin transport via ABC system, periplasmatic (EC 3.6.3.33), no gene assigned.
- Cob(I)alamin [cytosol] -> Cob(I)alamin [periplasm]. Cobalamin secretion, periplasmatic, no gene assigned.
- Cob(II)alamin [extracellular space] <-> Cob(II)alamin [periplasm]. Cob(II)alamin diffusion extracellular to periplasm, no gene assigned.
- ATP [cytosol] + Cob(II)alamin [periplasm] + H2O [cytosol] -> ADP [cytosol] + Cob(II)alamin [cytosol] + H+ [cytosol] + phosphate [cytosol]. Cob(II)alamin transport via ABC system, periplasmatic, no gene assigned.
- Carbamazepine Glucuronide [extracellular space] <-> Carbamazepine Glucuronide [periplasm]. Carbamazepine Glucuronide diffusion extracellular to periplasm, no gene assigned.
- Carbamazepine Glucuronide [periplasm] + H+ [periplasm] -> Carbamazepine Glucuronide [cytosol] + H+ [cytosol]. Glucuronate transport in via proton symport Carbamazepine Glucuronide, periplasmatic, no gene assigned.
- Carbamazepine [cytosol] -> Carbamazepine [periplasm]. beta-glucuronidase reaction product export Carbamazepine, periplasmatic, no gene assigned.
- Carbamazepine [extracellular space] <-> Carbamazepine [periplasm]. Carbamazepine diffusion extracellular to periplasm, no gene assigned.
- ATP [cytosol] + Cadmium [cytosol] + H2O [cytosol] -> ADP [cytosol] + Cadmium [periplasm] + H+ [cytosol] + phosphate [cytosol]. cadmium transport out via ABC system, periplasmatic, no gene assigned.
- Cadmium [extracellular space] <-> Cadmium [periplasm]. Cadmium diffusion extracellular to periplasm, no gene assigned.
- CD6168 Glucuronide [extracellular space] <-> CD6168 Glucuronide [periplasm]. CD6168 Glucuronide diffusion extracellular to periplasm, no gene assigned.
- CD6168 Glucuronide [periplasm] + H+ [periplasm] -> CD6168 Glucuronide [cytosol] + H+ [cytosol]. Glucuronate transport in via proton symport CD6168 Glucuronide, periplasmatic, no gene assigned.
- CD6168 [cytosol] -> CD6168 [periplasm]. beta-glucuronidase reaction product export CD6168, periplasmatic, no gene assigned.
- CD6168 [extracellular space] <-> CD6168 [periplasm]. CD6168 diffusion extracellular to periplasm, no gene assigned.
- cellobiose [extracellular space] <-> cellobiose [periplasm]. cellobiose diffusion extracellular to periplasm, no gene assigned.
- cellobiose [periplasm] + Phosphoenolpyruvate [cytosol] -> 6-Phospho-beta-D-glucosyl-(1,4)-D-glucose [cytosol] + Pyruvate [cytosol]. cellobiose transport via PEPPyr PTS, periplasmatic, no gene assigned.
- L-cysteinylglycine [extracellular space] <-> L-cysteinylglycine [periplasm]. L-cysteinylglycine diffusion extracellular to periplasm, no gene assigned.
- ATP [cytosol] + L-cysteinylglycine [periplasm] + H2O [cytosol] -> ADP [cytosol] + L-cysteinylglycine [cytosol] + H+ [cytosol] + phosphate [cytosol]. L-cysteinylglycine transport via ABC system, periplasmatic, no gene assigned.
- Chloramphenicol 3-Glucuronide [extracellular space] <-> Chloramphenicol 3-Glucuronide [periplasm]. Chloramphenicol 3-Glucuronide diffusion extracellular to periplasm, no gene assigned.
- Chloramphenicol 3-Glucuronide [periplasm] + H+ [periplasm] -> Chloramphenicol 3-Glucuronide [cytosol] + H+ [cytosol]. Glucuronate transport in via proton symport Chloramphenicol 3-Glucuronide, periplasmatic, no gene assigned.
- Chloramphenicol [cytosol] -> Chloramphenicol [periplasm]. beta-glucuronidase reaction product export Chloramphenicol, periplasmatic, no gene assigned.
- Chloramphenicol [extracellular space] <-> Chloramphenicol [periplasm]. Chloramphenicol diffusion extracellular to periplasm, no gene assigned.
- Cholate [extracellular space] <-> Cholate [periplasm]. Cholate diffusion extracellular to periplasm, no gene assigned.
- Cholate [periplasm] + H+ [periplasm] <-> Cholate [cytosol] + H+ [cytosol]. Bile acid transport, cholate, periplasmatic, no gene assigned.
- Choline [extracellular space] <-> Choline [periplasm]. Choline diffusion extracellular to periplasm, no gene assigned.
- Choline [periplasm] + H+ [periplasm] <-> Choline [cytosol] + H+ [cytosol]. choline transport via proton symport, reversible, periplasmatic, no gene assigned.
- Citrate [extracellular space] <-> Citrate [periplasm]. Citrate diffusion extracellular to periplasm, no gene assigned.
- Citrate [periplasm] + Succinate [cytosol] <-> Citrate [cytosol] + Succinate [periplasm]. Citrate transport via succinate antiport, periplasmatic, no gene assigned.
- 2 H+ [periplasm] + Succinate [periplasm] -> 2 H+ [cytosol] + Succinate [cytosol]. succinate transport via proton symport (2 H), periplasmatic, no gene assigned.
- Succinate [cytosol] <-> Succinate [periplasm]. Succinate transport via diffusion, periplasmatic, no gene assigned.
- 3 H+ [periplasm] + Succinate [periplasm] -> 3 H+ [cytosol] + Succinate [cytosol]. Succintate transport via proton symport (3 H), periplasmatic, no gene assigned.
- Succinate [extracellular space] <-> Succinate [periplasm]. Succinate diffusion extracellular to periplasm, no gene assigned.
- ATP [cytosol] + 2 Citrate [periplasm] + Fe3+ [periplasm] + H2O [cytosol] -> ADP [cytosol] + 2 Citrate [cytosol] + Fe3+ [cytosol] + H+ [cytosol] + phosphate [cytosol]. iron (III) dicitrate transport via ABC system, periplasmatic, no gene assigned.
- Carboxycelecoxib Glucuronide [extracellular space] <-> Carboxycelecoxib Glucuronide [periplasm]. Carboxycelecoxib Glucuronide diffusion extracellular to periplasm, no gene assigned.
- Carboxycelecoxib Glucuronide [periplasm] + H+ [periplasm] -> Carboxycelecoxib Glucuronide [cytosol] + H+ [cytosol]. Glucuronate transport in via proton symport Carboxycelecoxib Glucuronide, periplasmatic, no gene assigned.
- Carboxycelecoxib [cytosol] -> Carboxycelecoxib [periplasm]. beta-glucuronidase reaction product export Carboxycelecoxib, periplasmatic, no gene assigned.
- Carboxycelecoxib [extracellular space] <-> Carboxycelecoxib [periplasm]. Carboxycelecoxib diffusion extracellular to periplasm, no gene assigned.
- Celecoxib Glucuronide [extracellular space] <-> Celecoxib Glucuronide [periplasm]. Celecoxib Glucuronide diffusion extracellular to periplasm, no gene assigned.
- Celecoxib Glucuronide [periplasm] + H+ [periplasm] -> Celecoxib Glucuronide [cytosol] + H+ [cytosol]. Glucuronate transport in via proton symport Celecoxib Glucuronide, periplasmatic, no gene assigned.
- Celecoxib [cytosol] -> Celecoxib [periplasm]. beta-glucuronidase reaction product export Celecoxib, periplasmatic, no gene assigned.
- Celecoxib [extracellular space] <-> Celecoxib [periplasm]. Celecoxib diffusion extracellular to periplasm, no gene assigned.
- Clopidogrel Carboxylic Acid [cytosol] -> Clopidogrel Carboxylic Acid [periplasm]. beta-glucuronidase reaction product export Clopidogrel Carboxylic Acid, periplasmatic, no gene assigned.
- Clopidogrel Carboxylic Acid [extracellular space] <-> Clopidogrel Carboxylic Acid [periplasm]. Clopidogrel Carboxylic Acid diffusion extracellular to periplasm, no gene assigned.
- Clopidogrel Acyl-Beta-D-Glucuronide [extracellular space] <-> Clopidogrel Acyl-Beta-D-Glucuronide [periplasm]. Clopidogrel Acyl-Beta-D-Glucuronide diffusion extracellular to periplasm, no gene assigned.
- Clopidogrel Acyl-Beta-D-Glucuronide [periplasm] + H+ [periplasm] -> Clopidogrel Acyl-Beta-D-Glucuronide [cytosol] + H+ [cytosol]. Glucuronate transport in via proton symport Clopidogrel Acyl-Beta-D-Glucuronide, periplasmatic, no gene assigned.
- Chloride [extracellular space] <-> Chloride [periplasm]. Chloride diffusion extracellular to periplasm, no gene assigned.
- Chloride [periplasm] <-> Chloride [cytosol]. Major Facilitator(MFS) TCDB:2.A.1.14.6, periplasmatic, no gene assigned.
- CO2 [extracellular space] <-> CO2 [periplasm]. carbon dioxide diffusion extracellular to periplasm, no gene assigned.
- CO2 [periplasm] <-> CO2 [cytosol]. CO2 Transporter via Diffusion, periplasmatic, no gene assigned.
- Co2+ [extracellular space] <-> Co2+ [periplasm]. Co2+ diffusion extracellular to periplasm, no gene assigned.
- Co2+ [cytosol] <-> Co2+ [periplasm]. cobalt transport in/out via permease (no H+), periplasmatic, no gene assigned.
- L-Carnitine [extracellular space] <-> L-Carnitine [periplasm]. L-Carnitine diffusion extracellular to periplasm, no gene assigned.
- L-Carnitine [periplasm] + gamma-butyrobetaine [cytosol] <-> L-Carnitine [cytosol] + gamma-butyrobetaine [periplasm]. Carnitine/butyrobetaine antiporter, periplasmatic, no gene assigned.
- gamma-butyrobetaine [extracellular space] <-> gamma-butyrobetaine [periplasm]. gamma-butyrobetaine diffusion extracellular to periplasm, no gene assigned.
- cerivastatin-M1 [cytosol] -> cerivastatin-M1 [periplasm]. beta-glucuronidase reaction product export cerivastatin-M1, periplasmatic, no gene assigned.
- cerivastatin-M1 [extracellular space] <-> cerivastatin-M1 [periplasm]. cerivastatin-M1 diffusion extracellular to periplasm, no gene assigned.
- cerivastatin-M23 [cytosol] -> cerivastatin-M23 [periplasm]. beta-glucuronidase reaction product export cerivastatin-M23, periplasmatic, no gene assigned.
- cerivastatin-M23 [extracellular space] <-> cerivastatin-M23 [periplasm]. cerivastatin-M23 diffusion extracellular to periplasm, no gene assigned.
- cytosine [extracellular space] <-> cytosine [periplasm]. cytosine diffusion extracellular to periplasm, no gene assigned.
- cytosine [periplasm] + H+ [periplasm] -> cytosine [cytosol] + H+ [cytosol]. cytosine transport in via proton symport, periplasmatic, no gene assigned.
- crotonobetaine [extracellular space] <-> crotonobetaine [periplasm]. crotonobetaine diffusion extracellular to periplasm, no gene assigned.
- crotonobetaine [cytosol] -> crotonobetaine [periplasm]. Crotonobetaine transport, periplasmatic, no gene assigned.
- Cu2+ [extracellular space] <-> Cu2+ [periplasm]. Cu2+ diffusion extracellular to periplasm, no gene assigned.
- ATP [cytosol] + Cu2+ [periplasm] + H2O [cytosol] -> ADP [cytosol] + Cu2+ [cytosol] + H+ [cytosol] + phosphate [cytosol]. Copper transport via ABC system, periplasmatic, no gene assigned.

Subsystem: Transport, periplasmatic